# Ascorbate and aldarate metabolism - Thermosynechococcus sp. CL-1
KEGG pathway thec00053
Organism: Thermosynechococcus sp. CL-1 (Prokaryotes > Bacteria > Cyanobacteriota > Thermosynechococcus)
Projected from a reference pathway through KEGG orthologs, so not all of it need apply to this organism.
Only part of this genome's gene assignments is listed here.
Class: Metabolism > Carbohydrate metabolism

Reactions
UDP-glucuronate <=> UDP-D-galacturonate (R01385, EC 5.1.3.6). Catalysed by UDP-glucuronate 4-epimerase: FFX45_09010.

Modules complete in this genome
UDP-GlcA/GalA biosynthesis, UDP-Glc => UDP-GlcA => UDP-GalA (M00999)
